AGORA2 Klebsiella pneumoniae subsp pneumoniae 12 3578: Fatty acid oxidation
Organism: Klebsiella pneumoniae subsp pneumoniae 12 3578
20 reactions and 31 genes.
Reactions are grouped by the subsystem they have in other AGORA2 strains.

- Acetyl-CoA + Butanoyl-CoA ⇌ 3-Oxohexanoyl-CoA + CoA in the cytoplasm. acetyl-CoA C-acyltransferase (butanoyl-CoA) (r) (EC 2.3.1.16), encoded by J175_RS0105895 or WP_004886733.1 or J175_RS0108385 or WP_017898718.1 or J175_RS0101260 or WP_017899503.1 or J175_RS0108980 or J175_RS0107075 or J175_RS0107075 or WP_017898728.1 or J175_RS0108980 or J175_RS0101260 or J175_RS0108385 or J175_RS0101350 or WP_017898694.1 or WP_017899572.1 or J175_RS0100995 or J175_RS0105895.
- Acetyl-CoA + Hexanoyl-CoA (n-C6:0CoA) ⇌ 3-Oxooctanoyl-CoA + CoA in the cytoplasm. acetyl-CoA C-acyltransferase (hexanoyl-CoA) (r) (EC 2.3.1.16), encoded by J175_RS0108385 or WP_017898718.1 or J175_RS0105895 or WP_004886733.1 or WP_017899503.1 or J175_RS0101260 or J175_RS0108980 or J175_RS0107075.
- Acetyl-CoA + Octanoyl-CoA (n-C8:0CoA) ⇌ 3-Oxodecanoyl-CoA + CoA in the cytoplasm. acetyl-CoA C-acyltransferase (octanoyl-CoA) (r) (EC 2.3.1.16), encoded by J175_RS0107075 or J175_RS0108980 or WP_017899503.1 or J175_RS0101260 or WP_017898718.1 or J175_RS0108385 or WP_004886733.1 or J175_RS0105895.
- Acetyl-CoA + Decanoyl-CoA (n-C10:0CoA) ⇌ 3-Oxododecanoyl-CoA + CoA in the cytoplasm. acetyl-CoA C-acyltransferase (decanoyl-CoA) (r) (EC 2.3.1.16), encoded by WP_017898718.1 or J175_RS0108385 or WP_004886733.1 or J175_RS0105895 or J175_RS0107075 or J175_RS0108980 or J175_RS0101260 or WP_017899503.1.
- Acetyl-CoA + Dodecanoyl-CoA (n-C12:0CoA) ⇌ 3-Oxotetradecanoyl-CoA + CoA in the cytoplasm. acetyl-CoA C-acyltransferase (dodecanoyl-CoA) (r) (EC 2.3.1.16), encoded by J175_RS0108980 or WP_017899503.1 or J175_RS0101260 or J175_RS0107075 or J175_RS0105895 or WP_004886733.1 or J175_RS0108385 or WP_017898718.1.
- Acetyl-CoA + Tetradecanoyl-CoA (n-C14:0CoA) ⇌ 3-oxopalmitoyl-CoA(4-) + CoA in the cytoplasm. acetyl-CoA C-acyltransferase (tetradecanoyl-CoA) (r) (EC 2.3.1.16), encoded by J175_RS0108385 or WP_017898718.1 or J175_RS0105895 or WP_004886733.1 or J175_RS0108980 or J175_RS0101260 or WP_017899503.1 or J175_RS0107075.
- H2O + O-Acylcarnitine ⇌ R total + L-Carnitine + H+ in the cytoplasm. O-Acylcarnitine acylhydrolase, encoded by WP_017899615.1 or J175_RS0109290 or WP_017900573.1.
- cis,cis-11,14-eicosadienoyl-CoA + H2O → CoA + Cis,Cis-11,14-Eicosadienoic Acid + H+ in the cytoplasm. Acylcoa Hydrolase, Cis, Cis-11, 14-Eicosadienoyl Coenzyme A, encoded by WP_017899325.1 or J175_RS0106610.
- (13Z,16Z)-Docosadi-13,16-enoyl-CoA + H2O ⇌ CoA + 13,16-Docosadienoic acid + 2 H+ in the cytoplasm. (13Z,16Z)-Docosadi-13,16-enoyl-CoA hydrolase, encoded by J175_RS0106610 or WP_017899325.1.
- H2O + Octanoyl-ACP (n-C8:0ACP) → acyl carrier protein + H+ + octanoate (n-C8:0) in the cytoplasm. fatty-acyl-ACP hydrolase (EC 3.1.2.21), encoded by J175_RS0106610 or WP_017899325.1.
- acyl carrier protein + Acetyl-CoA ⇌ Acetyl-ACP + CoA in the cytoplasm. Acetyl Coenzyme A Acp Transacylase (EC 2.3.1.38), encoded by J175_RS0121210 and J175_RS0121190.
- Decanoyl-ACP (n-C10:0ACP) + H2O ⇌ acyl carrier protein + caprate + H+ in the cytoplasm. fatty-acyl-ACP hydrolase, encoded by WP_017899325.1 or J175_RS0106610.
- acyl carrier protein + Malonyl-CoA ⇌ CoA + Malonyl-[acyl-carrier protein] in the cytoplasm. Malonyl Coenzyme A-Acp Transacylase (EC 2.3.1.85), encoded by J175_RS0121205 or WP_017900731.1 or J175_RS0116820.
- (S)-3-Hydroxyacyl-CoA + NAD+ ⇌ 3-Oxoacyl-CoA + H+ + NADH in the cytoplasm. (3S)-3-Hydroxyacyl-CoA:NAD+ oxidoreductase, encoded by WP_032446986.1 or J175_RS0107070 or J175_RS0108985 or J175_RS0108390.
- 3-Hydroxybutanoyl-CoA + NADP+ ⇌ Acetoacetyl-CoA + 2 H+ + NADPH in the cytoplasm. (S)-3-Hydroxybutanoyl-CoA:NADP+ oxidoreductase, encoded by J175_RS0108985 or WP_017899573.1.
- clupanodonyl CoA + H2O → clupanodonic acid + CoA + H+ in the cytoplasm. Palmitoyl Coenzyme A Hydrolase (EC 3.1.2.2), encoded by J175_RS0106610 or WP_017899325.1.
- 11Z,14Z,17Z-Eicosatrienoyl Coenzyme A + H2O → 11,14,17-Eicosatrienoic acid + CoA + H+ in the cytoplasm. Palmitoyl Coenzyme A Hydrolase (EC 3.1.2.2), encoded by J175_RS0106610 or WP_017899325.1.
- adrenyl coenzyme A + H2O → adrenic acid + CoA + H+ in the cytoplasm. Palmitoyl Coenzyme A Hydrolase (EC 3.1.2.2), encoded by WP_017899325.1 or J175_RS0106610.
- O2 + Palmitoyl-CoA (n-C16:0CoA) + All-trans-Retinol → Retinyl Palmitate + CoA + H2O in the cytoplasm. Palmitoyl-CoA:retinol O-acyltransferase, encoded by WP_004201759.1 or J175_RS0108575.
- H2O + leukotriene C4(2-) ⇌ L-glutamate + Leukotriene D4 in the cytoplasm. (5-Glutamyl)-Peptide:Amino-Acid 5-Glutamyltransferase Arachidonic Acid Metabolism (EC 3.4.19.14), encoded by WP_017900146.1.

Genes: J175_RS0105895, WP_004886733.1, J175_RS0108385, WP_017898718.1, J175_RS0101260, WP_017899503.1, J175_RS0108980, J175_RS0107075, WP_017898728.1, J175_RS0101350, WP_017898694.1, WP_017899572.1, J175_RS0100995, WP_017899615.1, J175_RS0109290, WP_017900573.1, J175_RS0121210, J175_RS0121190, WP_017899325.1, J175_RS0106610, WP_032446986.1, J175_RS0107070, J175_RS0108985, J175_RS0108390, WP_017899573.1, J175_RS0121205, WP_017900731.1, J175_RS0116820, WP_004201759.1, J175_RS0108575, WP_017900146.1